One subsystem of AGORA2 Enterococcus faecium E2369, a genome-scale metabolic model of Enterococcus faecium E2369, version 2.01: 6 reactions and 8 genes.

reaction | equation | compartment | EC | gene rule | PMID
Alanine Racemase | L-alanine <-> D-alanine | cytosol | 5.1.1.1 | 1138932.3.1176.peg | -
D-alanine--D-alanine ligase (EC 6.3.2.4) | 2 D-alanine + ATP -> ADP + D-Alanyl-D-alanine + H+ + phosphate | cytosol | 6.3.2.4 | - | -
Argininosuccinate Lyase | N(omega)-(L-Arginino)succinate <-> L-arginine + Fumarate | cytosol | 4.3.2.1 | 1138932.3.757_25.peg | -
Asparagine Synthase (Glutamine-Hydrolysing) | L-aspartate + ATP + L-glutamine + H2O -> AMP + L-asparagine + L-glutamate + H+ + Diphosphate | cytosol | 6.3.5.4 | 1138932.3.173_11.peg | -
L-Asparagine Amidohydrolase / Cyanoamino Acid Metabolism / Nitrogen Metabolism Ec:3.5.1.1 Ec:3.5.1.38 | L-asparagine + H2O -> L-aspartate + Ammonium | cytosol | 3.5.1.38 | 1138932.3.532_15.peg | -
Aspartate Transaminase | 2-Oxoglutarate + L-aspartate <-> L-glutamate + Oxaloacetate | cytosol | 2.6.1.1 | 1138932.3.1749.peg or 1138932.3.1914.peg or 1138932.3.272.peg or 1138932.3.422.peg | -

Subsystem: Alanine and aspartate metabolism